Inositol phosphate metabolism in Saccharomyces cerevisiae S288C
Subsystem of The Consensus Genome-Scale Metabolic Model of Yeast (hongzhonglu/digital_cell_course), a genome-scale metabolic model of Saccharomyces cerevisiae S288C. It holds 112 reactions and 18 genes.

reaction | equation | compartment | EC | gene rule | PMID
r_0073: 4PP-IP5 depyrophosphorylation to IP6 | 4-diphospho-1D-myo-inositol pentakisphosphate + H2O → H+ + myo-inositol hexakisphosphate + phosphate | cytoplasm | 2.7.4.21, 2.7.4.24, 3.6.1.52, 3.6.1.60 | VIP1 [YLR410W] or DDP1 [YOR163W] | 17412958
r_0082: 5-diphosphoinositol-1,2,3,4,6-pentakisphosphate diphosphohydrolase | 5-diphospho-1D-myo-inositol pentakisphosphate + H2O → H+ + myo-inositol hexakisphosphate + phosphate | cytoplasm | 3.6.1.52, 3.6.1.60 | DDP1 [YOR163W] | 10419486
r_0092: 6PP-IP5 depyrophosphorylation to IP6 | 6-diphospho-1D-myo-inositol pentakisphosphate + H2O → H+ + myo-inositol hexakisphosphate + phosphate | cytoplasm | 2.7.4.21, 2.7.4.24, 3.6.1.52, 3.6.1.60 | VIP1 [YLR410W] or DDP1 [YOR163W] | 17412958
r_0357: diphosphoinositol-1,3,4,6-tetrakisphosphate diphosphohydrolase | 5,6-bis(diphospho)-1D-myo-inositol tetrakisphosphate + 3 H2O → 3 H+ + myo-inositol 1,3,4,5,6-pentakisphosphate + 3 phosphate | cytoplasm | 3.6.1.52, 3.6.1.60 | DDP1 [YOR163W] | 10419486
r_0571: inositol-1,3,4,5,6-pentakisphosphate 2-kinase | ATP + myo-inositol 1,3,4,5,6-pentakisphosphate → ADP + H+ + myo-inositol hexakisphosphate | nucleus | 2.7.1.158 | IPK1 [YDR315C] | 10960485
r_0758: myo-inositol-1-phosphate synthase | D-glucose 6-phosphate → 1D-myo-inositol 1-phosphate | cytoplasm | 5.5.1.4 | INO1 [YJL153C] | -
r_0757: myo-inositol 1-phosphatase | 1D-myo-inositol 1-phosphate + H2O → myo-inositol + phosphate | cytoplasm | 3.1.3.25 | INM2 [YDR287W] or INM1 [YHR046C] | 10844654
r_2455: PI synthase (1-16:1, 2-16:1), ER membrane | CDP-diacylglycerol (1-16:1, 2-16:1) + myo-inositol → 2 H+ + CMP + 1-phosphatidyl-1D-myo-inositol (1-16:1, 2-16:1) | endoplasmic reticulum membrane | 2.7.8.11 | PIS1 [YPR113W] | 22345606
r_2852: phosphatidylinositol 3-kinase (1-16:0, 2-16:1), vacuolar membrane | H+ + 1-phosphatidyl-1D-myo-inositol (1-16:0, 2-16:1) + ATP → ADP + 1-phosphatidyl-1D-myo-inositol 3-phosphate (1-16:0, 2-16:1) | vacuolar membrane | 2.7.1.137, 2.7.11.1 | (VPS15 [YBR097W] and VPS34 [YLR240W]) or (VPS15 [YBR097W] and VPS34 [YLR240W] and VPS30 [YPL120W] and VPS38 [YLR360W]) or (VPS15 [YBR097W] and VPS34 [YLR240W] and ATG14 [YBR128C] and VPS30 [YPL120W] and ATG38 [YLR211C]) | 22345606
r_2853: phosphatidylinositol 3-kinase (1-16:1, 2-16:1), vacuolar membrane | H+ + ATP + 1-phosphatidyl-1D-myo-inositol (1-16:1, 2-16:1) → ADP + 1-phosphatidyl-1D-myo-inositol 3-phosphate (1-16:1, 2-16:1) | vacuolar membrane | 2.7.1.137, 2.7.11.1 | (VPS15 [YBR097W] and VPS34 [YLR240W]) or (VPS15 [YBR097W] and VPS34 [YLR240W] and VPS30 [YPL120W] and VPS38 [YLR360W]) or (VPS15 [YBR097W] and VPS34 [YLR240W] and ATG14 [YBR128C] and VPS30 [YPL120W] and ATG38 [YLR211C]) | 22345606
r_2854: phosphatidylinositol 3-kinase (1-18:0, 2-16:1), vacuolar membrane | H+ + ATP + 1-phosphatidyl-1D-myo-inositol (1-18:0, 2-16:1) → ADP + 1-phosphatidyl-1D-myo-inositol 3-phosphate (1-18:0, 2-16:1) | vacuolar membrane | 2.7.1.137, 2.7.11.1 | (VPS15 [YBR097W] and VPS34 [YLR240W]) or (VPS15 [YBR097W] and VPS34 [YLR240W] and VPS30 [YPL120W] and VPS38 [YLR360W]) or (VPS15 [YBR097W] and VPS34 [YLR240W] and ATG14 [YBR128C] and VPS30 [YPL120W] and ATG38 [YLR211C]) | 22345606
r_2855: phosphatidylinositol 3-kinase (1-18:1, 2-16:1), vacuolar membrane | H+ + ATP + 1-phosphatidyl-1D-myo-inositol (1-18:1, 2-16:1) → ADP + 1-phosphatidyl-1D-myo-inositol 3-phosphate (1-18:1, 2-16:1) | vacuolar membrane | 2.7.1.137, 2.7.11.1 | (VPS15 [YBR097W] and VPS34 [YLR240W]) or (VPS15 [YBR097W] and VPS34 [YLR240W] and VPS30 [YPL120W] and VPS38 [YLR360W]) or (VPS15 [YBR097W] and VPS34 [YLR240W] and ATG14 [YBR128C] and VPS30 [YPL120W] and ATG38 [YLR211C]) | 22345606
r_2856: phosphatidylinositol 3-kinase (1-16:0, 2-18:1), vacuolar membrane | H+ + ATP + 1-phosphatidyl-1D-myo-inositol (1-16:0, 2-18:1) → ADP + 1-phosphatidyl-1D-myo-inositol 3-phosphate (1-16:0, 2-18:1) | vacuolar membrane | 2.7.1.137, 2.7.11.1 | (VPS15 [YBR097W] and VPS34 [YLR240W]) or (VPS15 [YBR097W] and VPS34 [YLR240W] and VPS30 [YPL120W] and VPS38 [YLR360W]) or (VPS15 [YBR097W] and VPS34 [YLR240W] and ATG14 [YBR128C] and VPS30 [YPL120W] and ATG38 [YLR211C]) | 22345606
r_2857: phosphatidylinositol 3-kinase (1-16:1, 2-18:1), vacuolar membrane | H+ + ATP + 1-phosphatidyl-1D-myo-inositol (1-16:1, 2-18:1) → ADP + 1-phosphatidyl-1D-myo-inositol 3-phosphate (1-16:1, 2-18:1) | vacuolar membrane | 2.7.1.137, 2.7.11.1 | (VPS15 [YBR097W] and VPS34 [YLR240W]) or (VPS15 [YBR097W] and VPS34 [YLR240W] and VPS30 [YPL120W] and VPS38 [YLR360W]) or (VPS15 [YBR097W] and VPS34 [YLR240W] and ATG14 [YBR128C] and VPS30 [YPL120W] and ATG38 [YLR211C]) | 22345606
r_2858: phosphatidylinositol 3-kinase (1-18:0, 2-18:1), vacuolar membrane | H+ + ATP + 1-phosphatidyl-1D-myo-inositol (1-18:0, 2-18:1) → ADP + 1-phosphatidyl-1D-myo-inositol 3-phosphate (1-18:0, 2-18:1) | vacuolar membrane | 2.7.1.137, 2.7.11.1 | (VPS15 [YBR097W] and VPS34 [YLR240W]) or (VPS15 [YBR097W] and VPS34 [YLR240W] and VPS30 [YPL120W] and VPS38 [YLR360W]) or (VPS15 [YBR097W] and VPS34 [YLR240W] and ATG14 [YBR128C] and VPS30 [YPL120W] and ATG38 [YLR211C]) | 22345606
r_2859: phosphatidylinositol 3-kinase (1-18:1, 2-18:1), vacuolar membrane | H+ + ATP + 1-phosphatidyl-1D-myo-inositol (1-18:1, 2-18:1) → ADP + 1-phosphatidyl-1D-myo-inositol 3-phosphate (1-18:1, 2-18:1) | vacuolar membrane | 2.7.1.137, 2.7.11.1 | (VPS15 [YBR097W] and VPS34 [YLR240W]) or (VPS15 [YBR097W] and VPS34 [YLR240W] and VPS30 [YPL120W] and VPS38 [YLR360W]) or (VPS15 [YBR097W] and VPS34 [YLR240W] and ATG14 [YBR128C] and VPS30 [YPL120W] and ATG38 [YLR211C]) | 22345606
r_3128: PI 3-P phosphatase (1-16:0, 2-16:1), ER membrane | H2O + 1-phosphatidyl-1D-myo-inositol 3-phosphate (1-16:0, 2-16:1) → 2 H+ + phosphate + 1-phosphatidyl-1D-myo-inositol (1-16:0, 2-16:1) | endoplasmic reticulum membrane | 3.1.3.- | SAC1 [YKL212W] | 22345606
r_3129: PI 3-P phosphatase (1-16:1, 2-16:1), ER membrane | H2O + 1-phosphatidyl-1D-myo-inositol 3-phosphate (1-16:1, 2-16:1) → 2 H+ + phosphate + 1-phosphatidyl-1D-myo-inositol (1-16:1, 2-16:1) | endoplasmic reticulum membrane | 3.1.3.- | SAC1 [YKL212W] | 22345606
r_3130: PI 3-P phosphatase (1-18:0, 2-16:1), ER membrane | H2O + 1-phosphatidyl-1D-myo-inositol 3-phosphate (1-18:0, 2-16:1) → 2 H+ + phosphate + 1-phosphatidyl-1D-myo-inositol (1-18:0, 2-16:1) | endoplasmic reticulum membrane | 3.1.3.- | SAC1 [YKL212W] | 22345606
r_3131: PI 3-P phosphatase (1-18:1, 2-16:1), ER membrane | H2O + 1-phosphatidyl-1D-myo-inositol 3-phosphate (1-18:1, 2-16:1) → 2 H+ + phosphate + 1-phosphatidyl-1D-myo-inositol (1-18:1, 2-16:1) | endoplasmic reticulum membrane | 3.1.3.- | SAC1 [YKL212W] | 22345606
r_3132: PI 3-P phosphatase (1-16:0, 2-18:1), ER membrane | H2O + 1-phosphatidyl-1D-myo-inositol 3-phosphate (1-16:0, 2-18:1) → 2 H+ + phosphate + 1-phosphatidyl-1D-myo-inositol (1-16:0, 2-18:1) | endoplasmic reticulum membrane | 3.1.3.- | SAC1 [YKL212W] | 22345606
r_3133: PI 3-P phosphatase (1-16:1, 2-18:1), ER membrane | H2O + 1-phosphatidyl-1D-myo-inositol 3-phosphate (1-16:1, 2-18:1) → 2 H+ + phosphate + 1-phosphatidyl-1D-myo-inositol (1-16:1, 2-18:1) | endoplasmic reticulum membrane | 3.1.3.- | SAC1 [YKL212W] | 22345606
r_3134: PI 3-P phosphatase (1-18:0, 2-18:1), ER membrane | H2O + 1-phosphatidyl-1D-myo-inositol 3-phosphate (1-18:0, 2-18:1) → 2 H+ + phosphate + 1-phosphatidyl-1D-myo-inositol (1-18:0, 2-18:1) | endoplasmic reticulum membrane | 3.1.3.- | SAC1 [YKL212W] | 22345606
r_3135: PI 3-P phosphatase (1-18:1, 2-18:1), ER membrane | H2O + 1-phosphatidyl-1D-myo-inositol 3-phosphate (1-18:1, 2-18:1) → 2 H+ + phosphate + 1-phosphatidyl-1D-myo-inositol (1-18:1, 2-18:1) | endoplasmic reticulum membrane | 3.1.3.- | SAC1 [YKL212W] | 22345606
r_3136: PI 3-P phosphatase (1-16:0, 2-16:1), Golgi membrane | H2O + 1-phosphatidyl-1D-myo-inositol 3-phosphate (1-16:0, 2-16:1) → phosphate + 2 H+ + 1-phosphatidyl-1D-myo-inositol (1-16:0, 2-16:1) | Golgi membrane | 3.1.3.- | SAC1 [YKL212W] | 22345606
r_3137: PI 3-P phosphatase (1-16:1, 2-16:1), Golgi membrane | H2O + 1-phosphatidyl-1D-myo-inositol 3-phosphate (1-16:1, 2-16:1) → phosphate + 2 H+ + 1-phosphatidyl-1D-myo-inositol (1-16:1, 2-16:1) | Golgi membrane | 3.1.3.- | SAC1 [YKL212W] | 22345606
r_3138: PI 3-P phosphatase (1-18:0, 2-16:1), Golgi membrane | H2O + 1-phosphatidyl-1D-myo-inositol 3-phosphate (1-18:0, 2-16:1) → phosphate + 2 H+ + 1-phosphatidyl-1D-myo-inositol (1-18:0, 2-16:1) | Golgi membrane | 3.1.3.- | SAC1 [YKL212W] | 22345606
r_3139: PI 3-P phosphatase (1-18:1, 2-16:1), Golgi membrane | H2O + 1-phosphatidyl-1D-myo-inositol 3-phosphate (1-18:1, 2-16:1) → phosphate + 2 H+ + 1-phosphatidyl-1D-myo-inositol (1-18:1, 2-16:1) | Golgi membrane | 3.1.3.- | SAC1 [YKL212W] | 22345606
r_3140: PI 3-P phosphatase (1-16:0, 2-18:1), Golgi membrane | H2O + 1-phosphatidyl-1D-myo-inositol 3-phosphate (1-16:0, 2-18:1) → phosphate + 2 H+ + 1-phosphatidyl-1D-myo-inositol (1-16:0, 2-18:1) | Golgi membrane | 3.1.3.- | SAC1 [YKL212W] | 22345606
r_3141: PI 3-P phosphatase (1-16:1, 2-18:1), Golgi membrane | H2O + 1-phosphatidyl-1D-myo-inositol 3-phosphate (1-16:1, 2-18:1) → phosphate + 2 H+ + 1-phosphatidyl-1D-myo-inositol (1-16:1, 2-18:1) | Golgi membrane | 3.1.3.- | SAC1 [YKL212W] | 22345606
r_3142: PI 3-P phosphatase (1-18:0, 2-18:1), Golgi membrane | H2O + 1-phosphatidyl-1D-myo-inositol 3-phosphate (1-18:0, 2-18:1) → phosphate + 2 H+ + 1-phosphatidyl-1D-myo-inositol (1-18:0, 2-18:1) | Golgi membrane | 3.1.3.- | SAC1 [YKL212W] | 22345606
r_3143: PI 3-P phosphatase (1-18:1, 2-18:1), Golgi membrane | H2O + 1-phosphatidyl-1D-myo-inositol 3-phosphate (1-18:1, 2-18:1) → phosphate + 2 H+ + 1-phosphatidyl-1D-myo-inositol (1-18:1, 2-18:1) | Golgi membrane | 3.1.3.- | SAC1 [YKL212W] | 22345606
r_3160: PI 4-P phosphatase (1-16:0, 2-16:1), ER membrane | H2O + 1-phosphatidyl-1D-myo-inositol 4-phosphate (1-16:0, 2-16:1) → 2 H+ + phosphate + 1-phosphatidyl-1D-myo-inositol (1-16:0, 2-16:1) | endoplasmic reticulum membrane | 3.1.3.- | SAC1 [YKL212W] | 22345606
r_3161: PI 4-P phosphatase (1-16:1, 2-16:1), ER membrane | H2O + 1-phosphatidyl-1D-myo-inositol 4-phosphate (1-16:1, 2-16:1) → 2 H+ + phosphate + 1-phosphatidyl-1D-myo-inositol (1-16:1, 2-16:1) | endoplasmic reticulum membrane | 3.1.3.- | SAC1 [YKL212W] | 22345606
r_3162: PI 4-P phosphatase (1-18:0, 2-16:1), ER membrane | H2O + 1-phosphatidyl-1D-myo-inositol 4-phosphate (1-18:0, 2-16:1) → 2 H+ + phosphate + 1-phosphatidyl-1D-myo-inositol (1-18:0, 2-16:1) | endoplasmic reticulum membrane | 3.1.3.- | SAC1 [YKL212W] | 22345606
r_3163: PI 4-P phosphatase (1-18:1, 2-16:1), ER membrane | H2O + 1-phosphatidyl-1D-myo-inositol 4-phosphate (1-18:1, 2-16:1) → 2 H+ + phosphate + 1-phosphatidyl-1D-myo-inositol (1-18:1, 2-16:1) | endoplasmic reticulum membrane | 3.1.3.- | SAC1 [YKL212W] | 22345606
r_3164: PI 4-P phosphatase (1-16:0, 2-18:1), ER membrane | H2O + 1-phosphatidyl-1D-myo-inositol 4-phosphate (1-16:0, 2-18:1) → 2 H+ + phosphate + 1-phosphatidyl-1D-myo-inositol (1-16:0, 2-18:1) | endoplasmic reticulum membrane | 3.1.3.- | SAC1 [YKL212W] | 22345606
r_3165: PI 4-P phosphatase (1-16:1, 2-18:1), ER membrane | H2O + 1-phosphatidyl-1D-myo-inositol 4-phosphate (1-16:1, 2-18:1) → 2 H+ + phosphate + 1-phosphatidyl-1D-myo-inositol (1-16:1, 2-18:1) | endoplasmic reticulum membrane | 3.1.3.- | SAC1 [YKL212W] | 22345606
r_3166: PI 4-P phosphatase (1-18:0, 2-18:1), ER membrane | H2O + 1-phosphatidyl-1D-myo-inositol 4-phosphate (1-18:0, 2-18:1) → 2 H+ + phosphate + 1-phosphatidyl-1D-myo-inositol (1-18:0, 2-18:1) | endoplasmic reticulum membrane | 3.1.3.- | SAC1 [YKL212W] | 22345606
r_3167: PI 4-P phosphatase (1-18:1, 2-18:1), ER membrane | H2O + 1-phosphatidyl-1D-myo-inositol 4-phosphate (1-18:1, 2-18:1) → 2 H+ + phosphate + 1-phosphatidyl-1D-myo-inositol (1-18:1, 2-18:1) | endoplasmic reticulum membrane | 3.1.3.- | SAC1 [YKL212W] | 22345606
r_3168: PI 4-P phosphatase (1-16:0, 2-16:1), Golgi membrane | H2O + 1-phosphatidyl-1D-myo-inositol 4-phosphate (1-16:0, 2-16:1) → phosphate + 2 H+ + 1-phosphatidyl-1D-myo-inositol (1-16:0, 2-16:1) | Golgi membrane | 3.1.3.- | SAC1 [YKL212W] | 22345606
r_3169: PI 4-P phosphatase (1-16:1, 2-16:1), Golgi membrane | H2O + 1-phosphatidyl-1D-myo-inositol 4-phosphate (1-16:1, 2-16:1) → phosphate + 2 H+ + 1-phosphatidyl-1D-myo-inositol (1-16:1, 2-16:1) | Golgi membrane | 3.1.3.- | SAC1 [YKL212W] | 22345606
r_3170: PI 4-P phosphatase (1-18:0, 2-16:1), Golgi membrane | H2O + 1-phosphatidyl-1D-myo-inositol 4-phosphate (1-18:0, 2-16:1) → phosphate + 2 H+ + 1-phosphatidyl-1D-myo-inositol (1-18:0, 2-16:1) | Golgi membrane | 3.1.3.- | SAC1 [YKL212W] | 22345606
r_3171: PI 4-P phosphatase (1-18:1, 2-16:1), Golgi membrane | H2O + 1-phosphatidyl-1D-myo-inositol 4-phosphate (1-18:1, 2-16:1) → phosphate + 2 H+ + 1-phosphatidyl-1D-myo-inositol (1-18:1, 2-16:1) | Golgi membrane | 3.1.3.- | SAC1 [YKL212W] | 22345606
r_3172: PI 4-P phosphatase (1-16:0, 2-18:1), Golgi membrane | H2O + 1-phosphatidyl-1D-myo-inositol 4-phosphate (1-16:0, 2-18:1) → phosphate + 2 H+ + 1-phosphatidyl-1D-myo-inositol (1-16:0, 2-18:1) | Golgi membrane | 3.1.3.- | SAC1 [YKL212W] | 22345606
r_3173: PI 4-P phosphatase (1-16:1, 2-18:1), Golgi membrane | H2O + 1-phosphatidyl-1D-myo-inositol 4-phosphate (1-16:1, 2-18:1) → phosphate + 2 H+ + 1-phosphatidyl-1D-myo-inositol (1-16:1, 2-18:1) | Golgi membrane | 3.1.3.- | SAC1 [YKL212W] | 22345606
r_3174: PI 4-P phosphatase (1-18:0, 2-18:1), Golgi membrane | H2O + 1-phosphatidyl-1D-myo-inositol 4-phosphate (1-18:0, 2-18:1) → phosphate + 2 H+ + 1-phosphatidyl-1D-myo-inositol (1-18:0, 2-18:1) | Golgi membrane | 3.1.3.- | SAC1 [YKL212W] | 22345606
r_3175: PI 4-P phosphatase (1-18:1, 2-18:1), Golgi membrane | H2O + 1-phosphatidyl-1D-myo-inositol 4-phosphate (1-18:1, 2-18:1) → phosphate + 2 H+ + 1-phosphatidyl-1D-myo-inositol (1-18:1, 2-18:1) | Golgi membrane | 3.1.3.- | SAC1 [YKL212W] | 22345606
r_3176: PI 3,5-P2 phosphatase (1-16:0, 2-16:1), cell envelope | H2O + 1-phosphatidyl-1D-myo-inositol 3,5-bisphosphate (1-16:0, 2-16:1) → 2 H+ + 1-phosphatidyl-1D-myo-inositol 3-phosphate (1-16:0, 2-16:1) + phosphate | cell envelope | 3.1.3.-, 3.1.3.36 | INP52 [YNL106C] or INP53 [YOR109W] | 22345606
r_3112: PI 3-P phosphatase (1-16:0, 2-16:1), cell envelope | H2O + 1-phosphatidyl-1D-myo-inositol 3-phosphate (1-16:0, 2-16:1) → 2 H+ + 1-phosphatidyl-1D-myo-inositol (1-16:0, 2-16:1) + phosphate | cell envelope | 3.1.3.-, 3.1.3.36 | INP52 [YNL106C] or INP53 [YOR109W] | 22345606
r_3177: PI 3,5-P2 phosphatase (1-16:1, 2-16:1), cell envelope | H2O + 1-phosphatidyl-1D-myo-inositol 3,5-bisphosphate (1-16:1, 2-16:1) → 2 H+ + phosphate + 1-phosphatidyl-1D-myo-inositol 3-phosphate (1-16:1, 2-16:1) | cell envelope | 3.1.3.-, 3.1.3.36 | INP52 [YNL106C] or INP53 [YOR109W] | 22345606
r_3113: PI 3-P phosphatase (1-16:1, 2-16:1), cell envelope | H2O + 1-phosphatidyl-1D-myo-inositol 3-phosphate (1-16:1, 2-16:1) → 2 H+ + 1-phosphatidyl-1D-myo-inositol (1-16:1, 2-16:1) + phosphate | cell envelope | 3.1.3.-, 3.1.3.36 | INP52 [YNL106C] or INP53 [YOR109W] | 22345606
r_3178: PI 3,5-P2 phosphatase (1-18:0, 2-16:1), cell envelope | H2O + 1-phosphatidyl-1D-myo-inositol 3,5-bisphosphate (1-18:0, 2-16:1) → 2 H+ + phosphate + 1-phosphatidyl-1D-myo-inositol 3-phosphate (1-18:0, 2-16:1) | cell envelope | 3.1.3.-, 3.1.3.36 | INP52 [YNL106C] or INP53 [YOR109W] | 22345606
r_3114: PI 3-P phosphatase (1-18:0, 2-16:1), cell envelope | H2O + 1-phosphatidyl-1D-myo-inositol 3-phosphate (1-18:0, 2-16:1) → 2 H+ + 1-phosphatidyl-1D-myo-inositol (1-18:0, 2-16:1) + phosphate | cell envelope | 3.1.3.-, 3.1.3.36 | INP52 [YNL106C] or INP53 [YOR109W] | 22345606
r_3179: PI 3,5-P2 phosphatase (1-18:1, 2-16:1), cell envelope | H2O + 1-phosphatidyl-1D-myo-inositol 3,5-bisphosphate (1-18:1, 2-16:1) → 2 H+ + phosphate + 1-phosphatidyl-1D-myo-inositol 3-phosphate (1-18:1, 2-16:1) | cell envelope | 3.1.3.-, 3.1.3.36 | INP52 [YNL106C] or INP53 [YOR109W] | 22345606
r_3115: PI 3-P phosphatase (1-18:1, 2-16:1), cell envelope | H2O + 1-phosphatidyl-1D-myo-inositol 3-phosphate (1-18:1, 2-16:1) → 2 H+ + 1-phosphatidyl-1D-myo-inositol (1-18:1, 2-16:1) + phosphate | cell envelope | 3.1.3.-, 3.1.3.36 | INP52 [YNL106C] or INP53 [YOR109W] | 22345606
r_3180: PI 3,5-P2 phosphatase (1-16:0, 2-18:1), cell envelope | H2O + 1-phosphatidyl-1D-myo-inositol 3,5-bisphosphate (1-16:0, 2-18:1) → 2 H+ + phosphate + 1-phosphatidyl-1D-myo-inositol 3-phosphate (1-16:0, 2-18:1) | cell envelope | 3.1.3.-, 3.1.3.36 | INP52 [YNL106C] or INP53 [YOR109W] | 22345606
r_3116: PI 3-P phosphatase (1-16:0, 2-18:1), cell envelope | H2O + 1-phosphatidyl-1D-myo-inositol 3-phosphate (1-16:0, 2-18:1) → 2 H+ + 1-phosphatidyl-1D-myo-inositol (1-16:0, 2-18:1) + phosphate | cell envelope | 3.1.3.-, 3.1.3.36 | INP52 [YNL106C] or INP53 [YOR109W] | 22345606
r_3181: PI 3,5-P2 phosphatase (1-16:1, 2-18:1), cell envelope | H2O + 1-phosphatidyl-1D-myo-inositol 3,5-bisphosphate (1-16:1, 2-18:1) → 2 H+ + phosphate + 1-phosphatidyl-1D-myo-inositol 3-phosphate (1-16:1, 2-18:1) | cell envelope | 3.1.3.-, 3.1.3.36 | INP52 [YNL106C] or INP53 [YOR109W] | 22345606
r_3117: PI 3-P phosphatase (1-16:1, 2-18:1), cell envelope | H2O + 1-phosphatidyl-1D-myo-inositol 3-phosphate (1-16:1, 2-18:1) → 2 H+ + 1-phosphatidyl-1D-myo-inositol (1-16:1, 2-18:1) + phosphate | cell envelope | 3.1.3.-, 3.1.3.36 | INP52 [YNL106C] or INP53 [YOR109W] | 22345606
r_3182: PI 3,5-P2 phosphatase (1-18:0, 2-18:1), cell envelope | H2O + 1-phosphatidyl-1D-myo-inositol 3,5-bisphosphate (1-18:0, 2-18:1) → 2 H+ + phosphate + 1-phosphatidyl-1D-myo-inositol 3-phosphate (1-18:0, 2-18:1) | cell envelope | 3.1.3.-, 3.1.3.36 | INP52 [YNL106C] or INP53 [YOR109W] | 22345606
r_3118: PI 3-P phosphatase (1-18:0, 2-18:1), cell envelope | H2O + 1-phosphatidyl-1D-myo-inositol 3-phosphate (1-18:0, 2-18:1) → 2 H+ + 1-phosphatidyl-1D-myo-inositol (1-18:0, 2-18:1) + phosphate | cell envelope | 3.1.3.-, 3.1.3.36 | INP52 [YNL106C] or INP53 [YOR109W] | 22345606
r_3183: PI 3,5-P2 phosphatase (1-18:1, 2-18:1), cell envelope | H2O + 1-phosphatidyl-1D-myo-inositol 3,5-bisphosphate (1-18:1, 2-18:1) → 2 H+ + phosphate + 1-phosphatidyl-1D-myo-inositol 3-phosphate (1-18:1, 2-18:1) | cell envelope | 3.1.3.-, 3.1.3.36 | INP52 [YNL106C] or INP53 [YOR109W] | 22345606
r_3119: PI 3-P phosphatase (1-18:1, 2-18:1), cell envelope | H2O + 1-phosphatidyl-1D-myo-inositol 3-phosphate (1-18:1, 2-18:1) → 2 H+ + 1-phosphatidyl-1D-myo-inositol (1-18:1, 2-18:1) + phosphate | cell envelope | 3.1.3.-, 3.1.3.36 | INP52 [YNL106C] or INP53 [YOR109W] | 22345606
r_3184: PI 3,5-P2 phosphatase (1-16:0, 2-16:1), cytoplasm | H2O + 1-phosphatidyl-1D-myo-inositol 3,5-bisphosphate (1-16:0, 2-16:1) → 2 H+ + phosphate + 1-phosphatidyl-1D-myo-inositol 3-phosphate (1-16:0, 2-16:1) | cytoplasm | 3.1.3.-, 3.1.3.36 | INP52 [YNL106C] or INP53 [YOR109W] | 22345606
r_3120: PI 3-P phosphatase (1-16:0, 2-16:1), cytoplasm | H2O + 1-phosphatidyl-1D-myo-inositol 3-phosphate (1-16:0, 2-16:1) → 2 H+ + phosphate + 1-phosphatidyl-1D-myo-inositol (1-16:0, 2-16:1) | cytoplasm | 3.1.3.-, 3.1.3.36, 3.1.3.64 | YMR1 [YJR110W] or INP52 [YNL106C] or INP53 [YOR109W] | 22345606
r_3185: PI 3,5-P2 phosphatase (1-16:1, 2-16:1), cytoplasm | H2O + 1-phosphatidyl-1D-myo-inositol 3,5-bisphosphate (1-16:1, 2-16:1) → 2 H+ + phosphate + 1-phosphatidyl-1D-myo-inositol 3-phosphate (1-16:1, 2-16:1) | cytoplasm | 3.1.3.-, 3.1.3.36 | INP52 [YNL106C] or INP53 [YOR109W] | 22345606
r_3121: PI 3-P phosphatase (1-16:1, 2-16:1), cytoplasm | H2O + 1-phosphatidyl-1D-myo-inositol 3-phosphate (1-16:1, 2-16:1) → 2 H+ + phosphate + 1-phosphatidyl-1D-myo-inositol (1-16:1, 2-16:1) | cytoplasm | 3.1.3.-, 3.1.3.36, 3.1.3.64 | YMR1 [YJR110W] or INP52 [YNL106C] or INP53 [YOR109W] | 22345606
r_3186: PI 3,5-P2 phosphatase (1-18:0, 2-16:1), cytoplasm | H2O + 1-phosphatidyl-1D-myo-inositol 3,5-bisphosphate (1-18:0, 2-16:1) → 2 H+ + phosphate + 1-phosphatidyl-1D-myo-inositol 3-phosphate (1-18:0, 2-16:1) | cytoplasm | 3.1.3.-, 3.1.3.36 | INP52 [YNL106C] or INP53 [YOR109W] | 22345606
r_3122: PI 3-P phosphatase (1-18:0, 2-16:1), cytoplasm | H2O + 1-phosphatidyl-1D-myo-inositol 3-phosphate (1-18:0, 2-16:1) → 2 H+ + phosphate + 1-phosphatidyl-1D-myo-inositol (1-18:0, 2-16:1) | cytoplasm | 3.1.3.-, 3.1.3.36, 3.1.3.64 | YMR1 [YJR110W] or INP52 [YNL106C] or INP53 [YOR109W] | 22345606
r_3187: PI 3,5-P2 phosphatase (1-18:1, 2-16:1), cytoplasm | H2O + 1-phosphatidyl-1D-myo-inositol 3,5-bisphosphate (1-18:1, 2-16:1) → 2 H+ + phosphate + 1-phosphatidyl-1D-myo-inositol 3-phosphate (1-18:1, 2-16:1) | cytoplasm | 3.1.3.-, 3.1.3.36 | INP52 [YNL106C] or INP53 [YOR109W] | 22345606
r_3123: PI 3-P phosphatase (1-18:1, 2-16:1), cytoplasm | H2O + 1-phosphatidyl-1D-myo-inositol 3-phosphate (1-18:1, 2-16:1) → 2 H+ + phosphate + 1-phosphatidyl-1D-myo-inositol (1-18:1, 2-16:1) | cytoplasm | 3.1.3.-, 3.1.3.36, 3.1.3.64 | YMR1 [YJR110W] or INP52 [YNL106C] or INP53 [YOR109W] | 22345606
r_3188: PI 3,5-P2 phosphatase (1-16:0, 2-18:1), cytoplasm | H2O + 1-phosphatidyl-1D-myo-inositol 3,5-bisphosphate (1-16:0, 2-18:1) → 2 H+ + phosphate + 1-phosphatidyl-1D-myo-inositol 3-phosphate (1-16:0, 2-18:1) | cytoplasm | 3.1.3.-, 3.1.3.36 | INP52 [YNL106C] or INP53 [YOR109W] | 22345606
r_3124: PI 3-P phosphatase (1-16:0, 2-18:1), cytoplasm | H2O + 1-phosphatidyl-1D-myo-inositol 3-phosphate (1-16:0, 2-18:1) → 2 H+ + phosphate + 1-phosphatidyl-1D-myo-inositol (1-16:0, 2-18:1) | cytoplasm | 3.1.3.-, 3.1.3.36, 3.1.3.64 | YMR1 [YJR110W] or INP52 [YNL106C] or INP53 [YOR109W] | 22345606
r_3189: PI 3,5-P2 phosphatase (1-16:1, 2-18:1), cytoplasm | H2O + 1-phosphatidyl-1D-myo-inositol 3,5-bisphosphate (1-16:1, 2-18:1) → 2 H+ + phosphate + 1-phosphatidyl-1D-myo-inositol 3-phosphate (1-16:1, 2-18:1) | cytoplasm | 3.1.3.-, 3.1.3.36 | INP52 [YNL106C] or INP53 [YOR109W] | 22345606
r_3125: PI 3-P phosphatase (1-16:1, 2-18:1), cytoplasm | H2O + 1-phosphatidyl-1D-myo-inositol 3-phosphate (1-16:1, 2-18:1) → 2 H+ + phosphate + 1-phosphatidyl-1D-myo-inositol (1-16:1, 2-18:1) | cytoplasm | 3.1.3.-, 3.1.3.36, 3.1.3.64 | YMR1 [YJR110W] or INP52 [YNL106C] or INP53 [YOR109W] | 22345606
r_3190: PI 3,5-P2 phosphatase (1-18:0, 2-18:1), cytoplasm | H2O + 1-phosphatidyl-1D-myo-inositol 3,5-bisphosphate (1-18:0, 2-18:1) → 2 H+ + phosphate + 1-phosphatidyl-1D-myo-inositol 3-phosphate (1-18:0, 2-18:1) | cytoplasm | 3.1.3.-, 3.1.3.36 | INP52 [YNL106C] or INP53 [YOR109W] | 22345606
r_3126: PI 3-P phosphatase (1-18:0, 2-18:1), cytoplasm | H2O + 1-phosphatidyl-1D-myo-inositol 3-phosphate (1-18:0, 2-18:1) → 2 H+ + phosphate + 1-phosphatidyl-1D-myo-inositol (1-18:0, 2-18:1) | cytoplasm | 3.1.3.-, 3.1.3.36, 3.1.3.64 | YMR1 [YJR110W] or INP52 [YNL106C] or INP53 [YOR109W] | 22345606
r_3191: PI 3,5-P2 phosphatase (1-18:1, 2-18:1), cytoplasm | H2O + 1-phosphatidyl-1D-myo-inositol 3,5-bisphosphate (1-18:1, 2-18:1) → 2 H+ + phosphate + 1-phosphatidyl-1D-myo-inositol 3-phosphate (1-18:1, 2-18:1) | cytoplasm | 3.1.3.-, 3.1.3.36 | INP52 [YNL106C] or INP53 [YOR109W] | 22345606
r_3127: PI 3-P phosphatase (1-18:1, 2-18:1), cytoplasm | H2O + 1-phosphatidyl-1D-myo-inositol 3-phosphate (1-18:1, 2-18:1) → 2 H+ + phosphate + 1-phosphatidyl-1D-myo-inositol (1-18:1, 2-18:1) | cytoplasm | 3.1.3.-, 3.1.3.36, 3.1.3.64 | YMR1 [YJR110W] or INP52 [YNL106C] or INP53 [YOR109W] | 22345606
r_3192: PI 4,5-P2 phosphatase (1-16:0, 2-16:1), cell envelope | 1-phosphatidyl-1D-myo-inositol 4,5-bisphosphate (1-16:0, 2-16:1) + H2O → 2 H+ + 1-phosphatidyl-1D-myo-inositol 4-phosphate (1-16:0, 2-16:1) + phosphate | cell envelope | 3.1.3.-, 3.1.3.36 | INP51 [YIL002C] or INP52 [YNL106C] or INP53 [YOR109W] | 22345606
r_3144: PI 4-P phosphatase (1-16:0, 2-16:1), cell envelope | 1-phosphatidyl-1D-myo-inositol 4-phosphate (1-16:0, 2-16:1) + H2O → 2 H+ + 1-phosphatidyl-1D-myo-inositol (1-16:0, 2-16:1) + phosphate | cell envelope | 3.1.3.-, 3.1.3.36 | INP52 [YNL106C] or INP53 [YOR109W] | 22345606
r_3193: PI 4,5-P2 phosphatase (1-16:1, 2-16:1), cell envelope | 1-phosphatidyl-1D-myo-inositol 4,5-bisphosphate (1-16:1, 2-16:1) + H2O → 2 H+ + 1-phosphatidyl-1D-myo-inositol 4-phosphate (1-16:1, 2-16:1) + phosphate | cell envelope | 3.1.3.-, 3.1.3.36 | INP51 [YIL002C] or INP52 [YNL106C] or INP53 [YOR109W] | 22345606
r_3145: PI 4-P phosphatase (1-16:1, 2-16:1), cell envelope | 1-phosphatidyl-1D-myo-inositol 4-phosphate (1-16:1, 2-16:1) + H2O → 2 H+ + 1-phosphatidyl-1D-myo-inositol (1-16:1, 2-16:1) + phosphate | cell envelope | 3.1.3.-, 3.1.3.36 | INP52 [YNL106C] or INP53 [YOR109W] | 22345606
r_3194: PI 4,5-P2 phosphatase (1-18:0, 2-16:1), cell envelope | 1-phosphatidyl-1D-myo-inositol 4,5-bisphosphate (1-18:0, 2-16:1) + H2O → 2 H+ + 1-phosphatidyl-1D-myo-inositol 4-phosphate (1-18:0, 2-16:1) + phosphate | cell envelope | 3.1.3.-, 3.1.3.36 | INP51 [YIL002C] or INP52 [YNL106C] or INP53 [YOR109W] | 22345606
r_3146: PI 4-P phosphatase (1-18:0, 2-16:1), cell envelope | 1-phosphatidyl-1D-myo-inositol 4-phosphate (1-18:0, 2-16:1) + H2O → 2 H+ + 1-phosphatidyl-1D-myo-inositol (1-18:0, 2-16:1) + phosphate | cell envelope | 3.1.3.-, 3.1.3.36 | INP52 [YNL106C] or INP53 [YOR109W] | 22345606
r_3195: PI 4,5-P2 phosphatase (1-18:1, 2-16:1), cell envelope | 1-phosphatidyl-1D-myo-inositol 4,5-bisphosphate (1-18:1, 2-16:1) + H2O → 2 H+ + 1-phosphatidyl-1D-myo-inositol 4-phosphate (1-18:1, 2-16:1) + phosphate | cell envelope | 3.1.3.-, 3.1.3.36 | INP51 [YIL002C] or INP52 [YNL106C] or INP53 [YOR109W] | 22345606
r_3147: PI 4-P phosphatase (1-18:1, 2-16:1), cell envelope | 1-phosphatidyl-1D-myo-inositol 4-phosphate (1-18:1, 2-16:1) + H2O → 2 H+ + 1-phosphatidyl-1D-myo-inositol (1-18:1, 2-16:1) + phosphate | cell envelope | 3.1.3.-, 3.1.3.36 | INP52 [YNL106C] or INP53 [YOR109W] | 22345606
r_3196: PI 4,5-P2 phosphatase (1-16:0, 2-18:1), cell envelope | 1-phosphatidyl-1D-myo-inositol 4,5-bisphosphate (1-16:0, 2-18:1) + H2O → 2 H+ + 1-phosphatidyl-1D-myo-inositol 4-phosphate (1-16:0, 2-18:1) + phosphate | cell envelope | 3.1.3.-, 3.1.3.36 | INP51 [YIL002C] or INP52 [YNL106C] or INP53 [YOR109W] | 22345606
r_3148: PI 4-P phosphatase (1-16:0, 2-18:1), cell envelope | 1-phosphatidyl-1D-myo-inositol 4-phosphate (1-16:0, 2-18:1) + H2O → 2 H+ + 1-phosphatidyl-1D-myo-inositol (1-16:0, 2-18:1) + phosphate | cell envelope | 3.1.3.-, 3.1.3.36 | INP52 [YNL106C] or INP53 [YOR109W] | 22345606
r_3197: PI 4,5-P2 phosphatase (1-16:1, 2-18:1), cell envelope | 1-phosphatidyl-1D-myo-inositol 4,5-bisphosphate (1-16:1, 2-18:1) + H2O → 2 H+ + 1-phosphatidyl-1D-myo-inositol 4-phosphate (1-16:1, 2-18:1) + phosphate | cell envelope | 3.1.3.-, 3.1.3.36 | INP51 [YIL002C] or INP52 [YNL106C] or INP53 [YOR109W] | 22345606
r_3149: PI 4-P phosphatase (1-16:1, 2-18:1), cell envelope | 1-phosphatidyl-1D-myo-inositol 4-phosphate (1-16:1, 2-18:1) + H2O → 2 H+ + 1-phosphatidyl-1D-myo-inositol (1-16:1, 2-18:1) + phosphate | cell envelope | 3.1.3.-, 3.1.3.36 | INP52 [YNL106C] or INP53 [YOR109W] | 22345606
r_3198: PI 4,5-P2 phosphatase (1-18:0, 2-18:1), cell envelope | 1-phosphatidyl-1D-myo-inositol 4,5-bisphosphate (1-18:0, 2-18:1) + H2O → 2 H+ + 1-phosphatidyl-1D-myo-inositol 4-phosphate (1-18:0, 2-18:1) + phosphate | cell envelope | 3.1.3.-, 3.1.3.36 | INP51 [YIL002C] or INP52 [YNL106C] or INP53 [YOR109W] | 22345606
r_3150: PI 4-P phosphatase (1-18:0, 2-18:1), cell envelope | 1-phosphatidyl-1D-myo-inositol 4-phosphate (1-18:0, 2-18:1) + H2O → 2 H+ + 1-phosphatidyl-1D-myo-inositol (1-18:0, 2-18:1) + phosphate | cell envelope | 3.1.3.-, 3.1.3.36 | INP52 [YNL106C] or INP53 [YOR109W] | 22345606
r_3199: PI 4,5-P2 phosphatase (1-18:1, 2-18:1), cell envelope | 1-phosphatidyl-1D-myo-inositol 4,5-bisphosphate (1-18:1, 2-18:1) + H2O → 2 H+ + 1-phosphatidyl-1D-myo-inositol 4-phosphate (1-18:1, 2-18:1) + phosphate | cell envelope | 3.1.3.-, 3.1.3.36 | INP51 [YIL002C] or INP52 [YNL106C] or INP53 [YOR109W] | 22345606
r_3151: PI 4-P phosphatase (1-18:1, 2-18:1), cell envelope | 1-phosphatidyl-1D-myo-inositol 4-phosphate (1-18:1, 2-18:1) + H2O → 2 H+ + 1-phosphatidyl-1D-myo-inositol (1-18:1, 2-18:1) + phosphate | cell envelope | 3.1.3.-, 3.1.3.36 | INP52 [YNL106C] or INP53 [YOR109W] | 22345606
r_3200: PI 4,5-P2 phosphatase (1-16:0, 2-16:1), cytoplasm | H2O + 1-phosphatidyl-1D-myo-inositol 4,5-bisphosphate (1-16:0, 2-16:1) → 2 H+ + phosphate + 1-phosphatidyl-1D-myo-inositol 4-phosphate (1-16:0, 2-16:1) | cytoplasm | 3.1.3.-, 3.1.3.36 | INP51 [YIL002C] or INP52 [YNL106C] or INP53 [YOR109W] | 22345606
r_3152: PI 4-P phosphatase (1-16:0, 2-16:1), cytoplasm | H2O + 1-phosphatidyl-1D-myo-inositol 4-phosphate (1-16:0, 2-16:1) → 2 H+ + phosphate + 1-phosphatidyl-1D-myo-inositol (1-16:0, 2-16:1) | cytoplasm | 3.1.3.-, 3.1.3.36 | INP52 [YNL106C] or INP53 [YOR109W] | 22345606
r_3201: PI 4,5-P2 phosphatase (1-16:1, 2-16:1), cytoplasm | H2O + 1-phosphatidyl-1D-myo-inositol 4,5-bisphosphate (1-16:1, 2-16:1) → 2 H+ + phosphate + 1-phosphatidyl-1D-myo-inositol 4-phosphate (1-16:1, 2-16:1) | cytoplasm | 3.1.3.-, 3.1.3.36 | INP51 [YIL002C] or INP52 [YNL106C] or INP53 [YOR109W] | 22345606
r_3153: PI 4-P phosphatase (1-16:1, 2-16:1), cytoplasm | H2O + 1-phosphatidyl-1D-myo-inositol 4-phosphate (1-16:1, 2-16:1) → 2 H+ + phosphate + 1-phosphatidyl-1D-myo-inositol (1-16:1, 2-16:1) | cytoplasm | 3.1.3.-, 3.1.3.36 | INP52 [YNL106C] or INP53 [YOR109W] | 22345606
r_3202: PI 4,5-P2 phosphatase (1-18:0, 2-16:1), cytoplasm | H2O + 1-phosphatidyl-1D-myo-inositol 4,5-bisphosphate (1-18:0, 2-16:1) → 2 H+ + phosphate + 1-phosphatidyl-1D-myo-inositol 4-phosphate (1-18:0, 2-16:1) | cytoplasm | 3.1.3.-, 3.1.3.36 | INP51 [YIL002C] or INP52 [YNL106C] or INP53 [YOR109W] | 22345606
r_3154: PI 4-P phosphatase (1-18:0, 2-16:1), cytoplasm | H2O + 1-phosphatidyl-1D-myo-inositol 4-phosphate (1-18:0, 2-16:1) → 2 H+ + phosphate + 1-phosphatidyl-1D-myo-inositol (1-18:0, 2-16:1) | cytoplasm | 3.1.3.-, 3.1.3.36 | INP52 [YNL106C] or INP53 [YOR109W] | 22345606
r_3203: PI 4,5-P2 phosphatase (1-18:1, 2-16:1), cytoplasm | H2O + 1-phosphatidyl-1D-myo-inositol 4,5-bisphosphate (1-18:1, 2-16:1) → 2 H+ + phosphate + 1-phosphatidyl-1D-myo-inositol 4-phosphate (1-18:1, 2-16:1) | cytoplasm | 3.1.3.-, 3.1.3.36 | INP51 [YIL002C] or INP52 [YNL106C] or INP53 [YOR109W] | 22345606
r_3155: PI 4-P phosphatase (1-18:1, 2-16:1), cytoplasm | H2O + 1-phosphatidyl-1D-myo-inositol 4-phosphate (1-18:1, 2-16:1) → 2 H+ + phosphate + 1-phosphatidyl-1D-myo-inositol (1-18:1, 2-16:1) | cytoplasm | 3.1.3.-, 3.1.3.36 | INP52 [YNL106C] or INP53 [YOR109W] | 22345606
r_3204: PI 4,5-P2 phosphatase (1-16:0, 2-18:1), cytoplasm | H2O + 1-phosphatidyl-1D-myo-inositol 4,5-bisphosphate (1-16:0, 2-18:1) → 2 H+ + phosphate + 1-phosphatidyl-1D-myo-inositol 4-phosphate (1-16:0, 2-18:1) | cytoplasm | 3.1.3.-, 3.1.3.36 | INP51 [YIL002C] or INP52 [YNL106C] or INP53 [YOR109W] | 22345606
r_3156: PI 4-P phosphatase (1-16:0, 2-18:1), cytoplasm | H2O + 1-phosphatidyl-1D-myo-inositol 4-phosphate (1-16:0, 2-18:1) → 2 H+ + phosphate + 1-phosphatidyl-1D-myo-inositol (1-16:0, 2-18:1) | cytoplasm | 3.1.3.-, 3.1.3.36 | INP52 [YNL106C] or INP53 [YOR109W] | 22345606
r_3205: PI 4,5-P2 phosphatase (1-16:1, 2-18:1), cytoplasm | H2O + 1-phosphatidyl-1D-myo-inositol 4,5-bisphosphate (1-16:1, 2-18:1) → 2 H+ + phosphate + 1-phosphatidyl-1D-myo-inositol 4-phosphate (1-16:1, 2-18:1) | cytoplasm | 3.1.3.-, 3.1.3.36 | INP51 [YIL002C] or INP52 [YNL106C] or INP53 [YOR109W] | 22345606
r_3157: PI 4-P phosphatase (1-16:1, 2-18:1), cytoplasm | H2O + 1-phosphatidyl-1D-myo-inositol 4-phosphate (1-16:1, 2-18:1) → 2 H+ + phosphate + 1-phosphatidyl-1D-myo-inositol (1-16:1, 2-18:1) | cytoplasm | 3.1.3.-, 3.1.3.36 | INP52 [YNL106C] or INP53 [YOR109W] | 22345606
r_3206: PI 4,5-P2 phosphatase (1-18:0, 2-18:1), cytoplasm | H2O + 1-phosphatidyl-1D-myo-inositol 4,5-bisphosphate (1-18:0, 2-18:1) → 2 H+ + phosphate + 1-phosphatidyl-1D-myo-inositol 4-phosphate (1-18:0, 2-18:1) | cytoplasm | 3.1.3.-, 3.1.3.36 | INP51 [YIL002C] or INP52 [YNL106C] or INP53 [YOR109W] | 22345606
r_3158: PI 4-P phosphatase (1-18:0, 2-18:1), cytoplasm | H2O + 1-phosphatidyl-1D-myo-inositol 4-phosphate (1-18:0, 2-18:1) → 2 H+ + phosphate + 1-phosphatidyl-1D-myo-inositol (1-18:0, 2-18:1) | cytoplasm | 3.1.3.-, 3.1.3.36 | INP52 [YNL106C] or INP53 [YOR109W] | 22345606
r_3207: PI 4,5-P2 phosphatase (1-18:1, 2-18:1), cytoplasm | H2O + 1-phosphatidyl-1D-myo-inositol 4,5-bisphosphate (1-18:1, 2-18:1) → 2 H+ + phosphate + 1-phosphatidyl-1D-myo-inositol 4-phosphate (1-18:1, 2-18:1) | cytoplasm | 3.1.3.-, 3.1.3.36 | INP51 [YIL002C] or INP52 [YNL106C] or INP53 [YOR109W] | 22345606
r_3159: PI 4-P phosphatase (1-18:1, 2-18:1), cytoplasm | H2O + 1-phosphatidyl-1D-myo-inositol 4-phosphate (1-18:1, 2-18:1) → 2 H+ + phosphate + 1-phosphatidyl-1D-myo-inositol (1-18:1, 2-18:1) | cytoplasm | 3.1.3.-, 3.1.3.36 | INP52 [YNL106C] or INP53 [YOR109W] | 22345606